One subsystem of MD2 (SystemsBioinformatics/pub-data), a genome-scale metabolic model of Pseudomonas putida KT2440: 6 reactions and 7 genes.

1. UDP-N-acetylglucosamine:undecaprenylphosphate N-acetylglucosamine -1-phosphate transferase
   UDP-N-acetyl-D-glucosamine + Undecaprenyl phosphate => UMP + Undecaprenyl diphospho N-acetyl-glucosamine  (cytosol)
   Genes: PP_1804
   MetaNetX MNXR95251

2. UDP-N-acetyl-D-mannosamine transferase
   UDP-N-acetyl-D-mannosamine + Undecaprenyl diphospho N-acetyl-glucosamine => H+ + UDP + Undecaprenyl-diphospho-N-acetylglucosamine-N-acetylmannosamine  (cytosol)
   Genes: PP_3141

3. Inner core lipid A biosynthesis
   0.3128 GDP-L-fucose + 0.0865 KDO-lipid IV A (Synechococcus elongatus 7942) + 0.0558 Undecaprenyl-diphospho-N-acetylglucosamine-N-acetylmannosamine => 0.3128 GDP + Inner core oligosaccharide lipid A (Synechococcus elongatus 7942) + 0.0558 Undecaprenyl diphosphate  (cytosol)
   Genes: PP_1801 and PP_3135 and PP_3142

4. O-antigen synthesis (Synechococcus elongatus 7942)
   2.2481 GDP-D-mannose + 0.0999 UDPglucose + 0.2775 UDPgalactose => 2.2481 GDP + 2.6255 H+ + O-antigen oligosaccharide (Synechococcus elongatus 7942) + 0.3774 UDP  (cytosol)
   Genes: PP_1804

5. O-antigen transport (periplasm)
   ATP [cytosol] + H2O [cytosol] + O-antigen oligosaccharide (Synechococcus elongatus 7942) [cytosol] => ADP [cytosol] + H+ [cytosol] + O-antigen oligosaccharide (Synechococcus elongatus 7942) [periplasm] + Phosphate [cytosol]
   Genes: PP_1779 and PP_1778

6. O-antigen ligation (periplasm)
   Inner core oligosaccharide lipid A (Synechococcus elongatus 7942) + O-antigen oligosaccharide (Synechococcus elongatus 7942) => O-antigen bound to core oligosaccharide lipid A (Synechococcus elongatus 7942) + H2O  (periplasm)
   Genes: PP_1779 and PP_1778

Subsystem: Lipopolysaccharide/O-antigen Biosynthesis